One subsystem of DF (cumbof/muODE), a genome-scale metabolic model of an organism or community that the file does not name: 19 reactions and 4 genes.

1. ATP:2'-deoxy-5-hydroxymethylcytidine-5'-diphosphate phosphotransferase, EC 2.7.4.6
   ATP + 2'-Deoxy-5-hydroxymethylcytidine-5'-diphosphate ⇌ ADP + 2'-Deoxy-5-hydroxymethylcytidine-5'-triphosphate  (cytosol)
   Genes: CP102279_1_346

2. ATP:UDP phosphotransferase, EC 2.7.4.6
   ATP + UDP ⇌ ADP + UTP  (cytosol)
   Genes: CP102279_1_346

3. ATP:GDP phosphotransferase, EC 2.7.4.6
   ATP + GDP ⇌ ADP + GTP  (cytosol)
   Genes: CP102279_1_346

4. ATP:nucleoside-diphosphate phosphotransferase, EC 2.7.4.6
   ATP + NDP ⇌ ADP + NTP  (cytosol)
   Genes: CP102279_1_346

5. ATP:CDP phosphotransferase, EC 2.7.4.6
   ATP + CDP ⇌ ADP + CTP  (cytosol)
   Genes: CP102279_1_346

6. ATP:IDP phosphotransferase, EC 2.7.4.6
   ATP + IDP ⇌ ADP + ITP  (cytosol)
   Genes: CP102279_1_346

7. IMP:NAD+ oxidoreductase, EC 1.1.1.205
   H2O + NAD + IMP ⇌ H+ + NADH + XMP  (cytosol)
   Genes: CP102279_1_1146

8. Xanthosine-5'-phosphate:ammonia ligase (AMP-forming), EC 6.3.5.2
   NH3 + ATP + XMP → PPi + 3 H+ + AMP + GMP  (cytosol)
   Genes: CP102279_1_2538

9. ATP:GMP phosphotransferase, EC 2.7.4.8
   H+ + ATP + GMP ⇌ ADP + GDP  (cytosol)
   Genes: CP102279_1_1688

10. Xanthosine-5'-phosphate:L-glutamine amido-ligase (AMP-forming), EC 6.3.5.2
   H2O + ATP + L-Glutamine + XMP → PPi + 3 H+ + AMP + L-Glutamate + GMP  (cytosol)
   Genes: CP102279_1_2538

11. ATP:dADP phosphotransferase, EC 2.7.4.6
   ATP + dADP ⇌ ADP + dATP  (cytosol)
   Genes: CP102279_1_346

12. ATP:(d)GMP phosphotransferase, EC 2.7.4.8
   H+ + ATP + dGMP ⇌ ADP + dGDP  (cytosol)

13. ATP:dGDP phosphotransferase, EC 2.7.4.6
   ATP + dGDP ⇌ ADP + dGTP  (cytosol)
   Genes: CP102279_1_346

14. ATP:dTDP phosphotransferase, EC 2.7.4.6
   ATP + dTDP ⇌ ADP + TTP  (cytosol)
   Genes: CP102279_1_346

15. ATP:dCDP phosphotransferase, EC 2.7.4.6
   ATP + dCDP ⇌ ADP + dCTP  (cytosol)
   Genes: CP102279_1_346

16. ATP:dUDP phosphotransferase, EC 2.7.4.6
   ATP + dUDP ⇌ ADP + dUTP  (cytosol)
   Genes: CP102279_1_346

17. ATP:dIDP phosphotransferase, EC 2.7.4.6
   ATP + dIDP ⇌ ADP + dITP  (cytosol)
   Genes: CP102279_1_346

18. 6-thioinosine 5'-monophosphate:NAD+ oxidoreductase, EC 1.1.1.205
   H2O + NAD + 6-Thioinosine 5'-monophosphate ⇌ H+ + NADH + 6-Thioxanthine 5'-monophosphate  (cytosol)
   Genes: CP102279_1_1146

19. 6-thioxanthine 5'-monophosphate:L-glutamine amido-ligase (AMP-forming), EC 6.3.5.2
   H2O + ATP + L-Glutamine + 6-Thioxanthine 5'-monophosphate → PPi + 3 H+ + AMP + L-Glutamate + 6-Thioguanosine monophosphate  (cytosol)
   Genes: CP102279_1_2538

Genes: CP102279_1_346, CP102279_1_1688, CP102279_1_1146, CP102279_1_2538

Subsystem: guanosine ribonucleotides de novo biosynthesis